purine deoxyribonucleosides degradation I in an organism or community that the file does not name
Subsystem of Mergem of CHO translated to metanetx (mergem v1.1.0) (natJimenez/eukaryo_methods), a genome-scale metabolic model of an organism or community that the file does not name. It holds 4 reactions and 11 genes.

1. purine-nucleoside phosphorylase
   2'-deoxyguanosine + phosphate ⇌ guanine + 2-deoxy-α-D-ribose 1-phosphate  (cytosol)
   Genes: gp_EGW__ONE____THREE____ONE____FOUR____ONE______FOUR____SIX______ONE__ or gp_EGW__ZERO____ONE____TWO____ONE____SIX______FOUR____SIX______ONE__ or gp_EGV__NINE____FIVE____TWO____ONE____FIVE______FOUR____SIX______ONE__

2. purine-nucleoside phosphorylase
   2'-deoxyinosine + phosphate ⇌ hypoxanthine + 2-deoxy-α-D-ribose 1-phosphate  (cytosol)
   Genes: gp_EGV__NINE____FIVE____TWO____ONE____FIVE______FOUR____SIX______ONE__ or gp_EGW__ZERO____ONE____TWO____ONE____SIX______FOUR____SIX______ONE__ or gp_EGW__ONE____THREE____ONE____FOUR____ONE______FOUR____SIX______ONE__

3. purine-nucleoside phosphorylase
   2'-deoxyadenosine + phosphate ⇌ adenine + 2-deoxy-α-D-ribose 1-phosphate  (cytosol)
   Genes: gp_EGW__ONE____THREE____ONE____FOUR____ONE______FOUR____SIX______ONE__ or gp_EGV__NINE____FIVE____TWO____ONE____FIVE______FOUR____SIX______ONE__ or gp_EGW__ZERO____ONE____TWO____ONE____SIX______FOUR____SIX______ONE__

4. deoxyadenosine deaminase
   2'-deoxyadenosine + H2O + H+ → 2'-deoxyinosine + ammonium  (cytosol)
   Genes: gp_EGW__ONE____ZERO____THREE____ONE____ONE______FOUR____SIX______ONE__ or gp_EGW__ZERO____TWO____FIVE____TWO____THREE______FOUR____SIX______ONE__ or gp_EGV__NINE____SEVEN____TWO____ONE____SIX______FOUR____SIX______ONE__ or gp_EGV__NINE____EIGHT____TWO____EIGHT____SIX______FOUR____SIX______ONE__ or gp_EGV__NINE____EIGHT____ONE____ONE____ZERO______FOUR____SIX______ONE__ or gp_EGV__NINE____FIVE____ONE____ZERO____ZERO______FOUR____SIX______ONE__ or gp_EGW__ONE____TWO____NINE____SEVEN____SIX______FOUR____SIX______ONE__ or gp_EGV__NINE____EIGHT____ZERO____FOUR____FOUR______FOUR____SIX______ONE__

Genes: gp_EGV__NINE____FIVE____TWO____ONE____FIVE______FOUR____SIX______ONE__, gp_EGW__ZERO____ONE____TWO____ONE____SIX______FOUR____SIX______ONE__, gp_EGW__ONE____THREE____ONE____FOUR____ONE______FOUR____SIX______ONE__, gp_EGW__ONE____ZERO____THREE____ONE____ONE______FOUR____SIX______ONE__, gp_EGW__ZERO____TWO____FIVE____TWO____THREE______FOUR____SIX______ONE__, gp_EGV__NINE____SEVEN____TWO____ONE____SIX______FOUR____SIX______ONE__, gp_EGV__NINE____EIGHT____TWO____EIGHT____SIX______FOUR____SIX______ONE__, gp_EGV__NINE____EIGHT____ONE____ONE____ZERO______FOUR____SIX______ONE__, gp_EGV__NINE____FIVE____ONE____ZERO____ZERO______FOUR____SIX______ONE__, gp_EGW__ONE____TWO____NINE____SEVEN____SIX______FOUR____SIX______ONE__, gp_EGV__NINE____EIGHT____ZERO____FOUR____FOUR______FOUR____SIX______ONE__